Biosynthesis of cofactors - Hujiaoplasma nucleasis
KEGG pathway tbk01240
Organism: Hujiaoplasma nucleasis (Prokaryotes > Bacteria > Mycoplasmatota > Hujiaoplasma)
Derived from the reference map by orthology, which does not show that the pathway is active here.
Class: Pathway map

[C1-unit interconversion, prokaryotes (module M00140, complete in this genome)]
(1) Tetrahydrofolate => 5,10-Methylenetetrahydrofolate. 5,10-Methylenetetrahydrofolate + Glycine + H2O <=> Tetrahydrofolate + L-Serine (R00945, EC 2.1.2.1). Catalysed by glycine hydroxymethyltransferase: HF295_06260.
(2) 5,10-Methylenetetrahydrofolate <=> 5,10-Methenyltetrahydrofolate. 5,10-Methylenetetrahydrofolate + NADP+ <=> 5,10-Methenyltetrahydrofolate + NADPH (R01220, EC 1.5.1.5). Catalysed by methylenetetrahydrofolate dehydrogenase (NADP+) / methenyltetrahydrofolate cyclohydrolase: folD (HF295_06105).
(3) 5,10-Methenyltetrahydrofolate <=> 10-Formyltetrahydrofolate. 5,10-Methenyltetrahydrofolate + H2O <=> 10-Formyltetrahydrofolate + H+ (R01655, EC 3.5.4.9). Catalysed by methylenetetrahydrofolate dehydrogenase (NADP+) / methenyltetrahydrofolate cyclohydrolase: folD; methenyltetrahydrofolate cyclohydrolase: HF295_08665.
(4) 10-Formyltetrahydrofolate => Tetrahydrofolate. Tetrahydrofolate + Formate + ATP <=> ADP + Orthophosphate + 10-Formyltetrahydrofolate (R00943, EC 6.3.4.3). Catalysed by formate--tetrahydrofolate ligase: HF295_07535.

[Pimeloyl-ACP biosynthesis, BioC-BioH pathway, malonyl-ACP => pimeloyl-ACP (module M00572, partly present)]
(1) Malonyl-[acyl-carrier protein] => Malonyl-[acp] methyl ester. Reaction R09543. No gene is listed for this step.
(2) Malonyl-[acp] methyl ester => 3-Ketoglutaryl-[acp] methyl ester. Malonyl-[acp] methyl ester + Malonyl-[acyl-carrier protein] <=> 3-Ketoglutaryl-[acp] methyl ester + CO2 + Acyl-carrier protein (R10115, EC 2.3.1.179). Catalysed by 3-oxoacyl-[acyl-carrier-protein] synthase II: fabF (HF295_07950).
(3) 3-Ketoglutaryl-[acp] methyl ester => 3-Hydroxyglutaryl-[acp] methyl ester. 3-Ketoglutaryl-[acp] methyl ester + NADPH + H+ <=> 3-Hydroxyglutaryl-[acp] methyl ester + NADP+ (R10116, EC 1.1.1.100). Catalysed by 3-oxoacyl-[acyl-carrier protein] reductase: HF295_04155, fabG (HF295_07955).
(4) 3-Hydroxyglutaryl-[acp] methyl ester => Enoylglutaryl-[acp] methyl ester. 3-Hydroxyglutaryl-[acp] methyl ester <=> Enoylglutaryl-[acp] methyl ester + H2O (R10117, EC 4.2.1.59). Catalysed by 3-hydroxyacyl-[acyl-carrier-protein] dehydratase: fabZ (HF295_07945).
(5) Enoylglutaryl-[acp] methyl ester => Glutaryl-[acp] methyl ester. Reaction R10118. No gene is listed for this step.
(6) Glutaryl-[acp] methyl ester => 3-Ketopimeloyl-[acp] methyl ester. Glutaryl-[acp] methyl ester + Malonyl-[acyl-carrier protein] <=> 3-Ketopimeloyl-[acp] methyl ester + CO2 + Acyl-carrier protein (R10119, EC 2.3.1.179). Catalysed by 3-oxoacyl-[acyl-carrier-protein] synthase II: fabF.
(7) 3-Ketopimeloyl-[acp] methyl ester => 3-Hydroxypimeloyl-[acp] methyl ester. 3-Ketopimeloyl-[acp] methyl ester + NADPH + H+ <=> 3-Hydroxypimeloyl-[acp] methyl ester + NADP+ (R10120, EC 1.1.1.100). Catalysed by 3-oxoacyl-[acyl-carrier protein] reductase: HF295_04155, fabG.
(8) 3-Hydroxypimeloyl-[acp] methyl ester => Enoylpimeloyl-[acp] methyl ester. 3-Hydroxypimeloyl-[acp] methyl ester <=> Enoylpimeloyl-[acp] methyl ester + H2O (R10121, EC 4.2.1.59). Catalysed by 3-hydroxyacyl-[acyl-carrier-protein] dehydratase: fabZ.
(9) Enoylpimeloyl-[acp] methyl ester => Pimeloyl-[acyl-carrier protein] methyl ester. Reaction R10122. No gene is listed for this step.
(10) Pimeloyl-[acyl-carrier protein] methyl ester => Pimeloyl-[acyl-carrier protein]. Reaction R09725. No gene is listed for this step.

[Adenine ribonucleotide biosynthesis, IMP => ADP,ATP (module M00049, partly present)]
(1) IMP => N6-(1,2-Dicarboxyethyl)-AMP. GTP + IMP + L-Aspartate <=> GDP + Orthophosphate + N6-(1,2-Dicarboxyethyl)-AMP (R01135, EC 6.3.4.4). Catalysed by adenylosuccinate synthase: HF295_07930.
(2) N6-(1,2-Dicarboxyethyl)-AMP => AMP. N6-(1,2-Dicarboxyethyl)-AMP <=> Fumarate + AMP (R01083, EC 4.3.2.2). Catalysed by adenylosuccinate lyase: HF295_07935.
(3) AMP => ADP. ATP + AMP <=> 2 ADP (R00127, EC 2.7.4.3). Catalysed by adenylate kinase: HF295_05515.
(4) ADP => ATP. Reaction R00331. No gene is listed for this step.

[Pyrimidine ribonucleotide biosynthesis, UMP => UDP/UTP,CDP/CTP (module M00052, partly present)]
(1) UMP <=> UDP. ATP + UMP <=> ADP + UDP (R00158, EC 2.7.4.22). Catalysed by uridylate kinase: HF295_05010.
(2) UDP <=> UTP. Reaction R00156. No gene is listed for this step.
(3) UTP => CTP. ATP + UTP + Ammonia <=> ADP + Orthophosphate + CTP (R00571, EC 6.3.4.2). Catalysed by CTP synthase: HF295_08225. Alternatively: ATP + UTP + L-Glutamine + H2O <=> ADP + Orthophosphate + CTP + L-Glutamate (R00573, EC 6.3.4.2). Catalysed by CTP synthase: HF295_08225.
(4) CTP <=> CDP. Reaction R00570. No gene is listed for this step.

[Coenzyme A biosynthesis, pantothenate => CoA (module M00120, partly present)]
(1) Pantothenate => D-4'-Phosphopantothenate. ATP + Pantothenate <=> ADP + D-4'-Phosphopantothenate (R03018, EC 2.7.1.33). Catalysed by type III pantothenate kinase: HF295_00160.
(2) D-4'-Phosphopantothenate => (R)-4'-Phosphopantothenoyl-L-cysteine. Reaction R04230 or R04231. No gene is listed for this step.
(3) (R)-4'-Phosphopantothenoyl-L-cysteine => Pantetheine 4'-phosphate. Reaction R03269. No gene is listed for this step.
(4) Pantetheine 4'-phosphate => Dephospho-CoA. ATP + Pantetheine 4'-phosphate <=> Diphosphate + Dephospho-CoA (R03035, EC 2.7.7.3). Catalysed by pantetheine-phosphate adenylyltransferase: coaD (HF295_01965).
(5) Dephospho-CoA => CoA. ATP + Dephospho-CoA <=> ADP + CoA (R00130, EC 2.7.1.24). Catalysed by dephospho-CoA kinase: HF295_00175.

[Further reactions]
  L-Glutamate => L-Glutamyl-tRNA(Glu). tRNA(Glu) + L-Glutamate + ATP <=> L-Glutamyl-tRNA(Glu) + Diphosphate + AMP (R05578, EC 6.1.1.17). Catalysed by glutamyl-tRNA synthetase: HF295_04775.
  Protoporphyrinogen IX => Protoporphyrin. Protoporphyrinogen IX + 3 Quinone <=> Protoporphyrin + 3 Hydroquinone (R09489, EC 1.3.5.3). Catalysed by menaquinone-dependent protoporphyrinogen oxidase: HF295_06475.
  2,5-Diamino-6-(5-phospho-D-ribosylamino)pyrimidin-4(3H)-one => 5-Amino-6-(5'-phosphoribosylamino)uracil. 2,5-Diamino-6-(5-phospho-D-ribosylamino)pyrimidin-4(3H)-one + H2O <=> 5-Amino-6-(5'-phosphoribosylamino)uracil + Ammonia (R03459, EC 3.5.4.26). Catalysed by diaminohydroxyphosphoribosylaminopyrimidine deaminase / 5-amino-6-(5-phosphoribosylamino)uracil reductase: HF295_00410.
  5-Amino-6-(5'-phosphoribosylamino)uracil => 5-Amino-6-(5'-phospho-D-ribitylamino)uracil. 5-Amino-6-(5'-phospho-D-ribitylamino)uracil + NADP+ <=> 5-Amino-6-(5'-phosphoribosylamino)uracil + NADPH + H+ (R03458, EC 1.1.1.193). Catalysed by diaminohydroxyphosphoribosylaminopyrimidine deaminase / 5-amino-6-(5-phosphoribosylamino)uracil reductase: HF295_00410.
  5-Amino-6-(5'-phospho-D-ribitylamino)uracil => 5-Amino-6-(1-D-ribitylamino)uracil. 5-Amino-6-(5'-phospho-D-ribitylamino)uracil + H2O <=> 5-Amino-6-(1-D-ribitylamino)uracil + Orthophosphate (R07280, EC 3.1.3.104). Catalysed by 5-amino-6-(5-phospho-D-ribitylamino)uracil phosphatase: HF295_05115.
  Riboflavin => FMN. ATP + Riboflavin <=> ADP + FMN (R00549, EC 2.7.1.26). Catalysed by riboflavin kinase / FMN adenylyltransferase: HF295_01500.
  FMN => FAD. ATP + FMN <=> Diphosphate + FAD (R00161, EC 2.7.7.2). Catalysed by riboflavin kinase / FMN adenylyltransferase: HF295_01500.
  Adenylyl-[sulfur-carrier protein] => Thiocarboxy-[sulfur-carrier protein]. [Enzyme]-S-sulfanylcysteine + Adenylyl-[sulfur-carrier protein] + Reduced acceptor <=> AMP + Thiocarboxy-[sulfur-carrier protein] + [Enzyme]-cysteine + Acceptor (R07461, EC 2.8.1.4). Catalysed by tRNA uracil 4-sulfurtransferase: thiI (HF295_03970).
  Cob(II)yrinate a,c diamide => Adenosyl cobyrinate a,c diamide. 2 ATP + 2 Cob(II)yrinate a,c diamide + [Reduced NADPH---hemoprotein reductase] <=> 2 Triphosphate + 2 Adenosyl cobyrinate a,c diamide + [Oxidized NADPH---hemoprotein reductase] (R12184, EC 2.5.1.17). Catalysed by cob(I)alamin adenosyltransferase: HF295_06600.
  L-Formylkynurenine => L-Kynurenine. L-Formylkynurenine + H2O <=> Formate + L-Kynurenine (R01959, EC 3.5.1.9). Catalysed by arylformamidase: HF295_08110.
  Deamino-NAD+ => NAD+. ATP + Deamino-NAD+ + L-Glutamine + H2O <=> AMP + Diphosphate + NAD+ + L-Glutamate (R00257, EC 6.3.5.1). Catalysed by NAD+ synthase (glutamine-hydrolysing): HF295_02160.
  Dihydropteroate => Dihydrofolate. ATP + Dihydropteroate + L-Glutamate <=> ADP + Orthophosphate + Dihydrofolate (R02237, EC 6.3.2.12, 6.3.2.17). Catalysed by dihydrofolate synthase / folylpolyglutamate synthase: HF295_01700.
  Dihydrofolate <=> Tetrahydrofolate. Tetrahydrofolate + NAD+ <=> Dihydrofolate + NADH + H+ (R00936, EC 1.5.1.3). Catalysed by dihydrofolate reductase: HF295_01750.
  Dihydrofolate <=> Tetrahydrofolate. Tetrahydrofolate + NADP+ <=> Dihydrofolate + NADPH + H+ (R00939, EC 1.5.1.3). Catalysed by dihydrofolate reductase: HF295_01750.
  2-Oxo-3-hydroxy-4-phosphobutanoate <=> O-Phospho-4-hydroxy-L-threonine. O-Phospho-4-hydroxy-L-threonine + 2-Oxoglutarate <=> 2-Oxo-3-hydroxy-4-phosphobutanoate + L-Glutamate (R05085, EC 2.6.1.52). Catalysed by phosphoserine aminotransferase: serC (HF295_01075).
  Thiamine => Thiamin diphosphate. ATP + Thiamine <=> AMP + Thiamin diphosphate (R00619, EC 2.7.6.2). Catalysed by thiamine pyrophosphokinase: HF295_00255.
  Pimeloyl-[acyl-carrier protein] => 8-Amino-7-oxononanoate. Pimeloyl-[acyl-carrier protein] + L-Alanine <=> 8-Amino-7-oxononanoate + Acyl-carrier protein + CO2 (R10124, EC 2.3.1.47). Catalysed by 8-amino-7-oxononanoate synthase: HF295_08690.
  Pimeloyl-CoA => 8-Amino-7-oxononanoate. Pimeloyl-CoA + L-Alanine <=> 8-Amino-7-oxononanoate + CoA + CO2 (R03210, EC 2.3.1.47). Catalysed by 8-amino-7-oxononanoate synthase: HF295_08690.
  (2R)-3-Sulfolactate => 3-Sulfopyruvate. (2R)-3-Sulfolactate + NAD+ <=> 3-Sulfopyruvate + NADH + H+ (R07136, EC 1.1.1.337). Catalysed by L-2-hydroxycarboxylate dehydrogenase (NAD+): HF295_08465.
  L-Valine <=> 3-Methyl-2-oxobutanoic acid. L-Valine + 2-Oxoglutarate <=> 3-Methyl-2-oxobutanoic acid + L-Glutamate (R01214, EC 2.6.1.42). Catalysed by branched-chain amino acid aminotransferase: HF295_01060.
  3-Aminopropanal => beta-Alanine. 3-Aminopropanal + NAD+ + H2O <=> beta-Alanine + NADH + H+ (R00904, EC 1.2.1.3). Catalysed by aldehyde dehydrogenase (NAD+): HF295_00860.
  D-Ribose 5-phosphate + D-Glyceraldehyde 3-phosphate + L-Glutamine => Pyridoxal phosphate. D-Ribose 5-phosphate + D-Glyceraldehyde 3-phosphate + L-Glutamine <=> Pyridoxal phosphate + L-Glutamate + 3 H2O + Orthophosphate (R10089, EC 4.3.3.6). Catalysed by pyridoxal 5'-phosphate synthase pdxS subunit: pdxS (HF295_03205); pyridoxal 5'-phosphate synthase pdxT subunit: pdxT (HF295_03210).
  2,3-Dimethyl-5-phytylquinol <=> gamma-Tocopherol (R07502, EC 5.5.1.24). Catalysed by tocopherol cyclase: HF295_07915.
  2-Methyl-6-phytylquinol <=> delta-Tocopherol (R07503, EC 5.5.1.24). Catalysed by tocopherol cyclase: HF295_07915.
  Dihydrofolate <=> Folate. Dihydrofolate + NAD+ <=> Folate + NADH + H+ (R02235, EC 1.5.1.3). Catalysed by dihydrofolate reductase: HF295_01750.
  Folate => Tetrahydrofolate. Tetrahydrofolate + 2 NAD+ <=> Folate + 2 NADH + 2 H+ (R00937, EC 1.5.1.3). Catalysed by dihydrofolate reductase: HF295_01750.
  Tetrahydrofolate <=> THF-L-glutamate. ATP + Tetrahydrofolate + L-Glutamate <=> ADP + Orthophosphate + THF-L-glutamate (R00942, EC 6.3.2.17). Catalysed by dihydrofolate synthase / folylpolyglutamate synthase: HF295_01700.
  Folate => Tetrahydrofolate. Tetrahydrofolate + 2 NADP+ <=> Folate + 2 NADPH + 2 H+ (R00940, EC 1.5.1.3). Catalysed by dihydrofolate reductase: HF295_01750.
  Dihydrofolate <=> Folate. Dihydrofolate + NADP+ <=> Folate + NADPH + H+ (R02236, EC 1.5.1.3). Catalysed by dihydrofolate reductase: HF295_01750.
  Enzyme N6-(dihydrolipoyl)lysine <=> Enzyme N6-(lipoyl)lysine. Enzyme N6-(dihydrolipoyl)lysine + NAD+ <=> Enzyme N6-(lipoyl)lysine + NADH + H+ (R07618, EC 1.8.1.4). Catalysed by dihydrolipoyl dehydrogenase: lpdA (HF295_02465), lpdA (HF295_04805).
  L-Methionine => S-Adenosyl-L-methionine. Orthophosphate + Diphosphate + S-Adenosyl-L-methionine <=> ATP + L-Methionine + H2O (R00177, EC 2.5.1.6). Catalysed by S-adenosylmethionine synthetase: HF295_03875, HF295_04650.
  Nicotinate => Nicotinate D-ribonucleotide. Nicotinate D-ribonucleotide + Diphosphate + ADP + Orthophosphate <=> Nicotinate + 5-Phospho-alpha-D-ribose 1-diphosphate + ATP + H2O + H+ (R01724, EC 6.3.4.21). Catalysed by nicotinate phosphoribosyltransferase: HF295_03400.
  Cob(I)alamin => Cobamide coenzyme. ATP + Cob(I)alamin <=> Triphosphate + Cobamide coenzyme (R01492, EC 2.5.1.17). Catalysed by cob(I)alamin adenosyltransferase: HF295_06600.
  L-Cysteine => [Enzyme]-S-sulfanylcysteine. [Enzyme]-cysteine + L-Cysteine <=> [Enzyme]-S-sulfanylcysteine + L-Alanine (R07460, EC 2.8.1.7). Catalysed by cysteine desulfurase: HF295_02455.
  Octanoic acid => [Lipoyl-carrier protein E2]-N6-octanoyl-L-lysine. ATP + Octanoic acid + Lipoyl-carrier protein E2 <=> [Lipoyl-carrier protein E2]-N6-octanoyl-L-lysine + AMP + Diphosphate (R12429, EC 6.3.1.20). Catalysed by lipoate---protein ligase: HF295_01020, HF295_04810.
  7,8-Dihydrobiopterin => Tetrahydrobiopterin. Tetrahydrobiopterin + NADP+ <=> 7,8-Dihydrobiopterin + NADPH + H+ (R11765, EC 1.5.1.3). Catalysed by dihydrofolate reductase: HF295_01750.
  THF-polyglutamate <=> THF-polyglutamate. ATP + THF-polyglutamate(n) + L-Glutamate <=> ADP + Orthophosphate + THF-polyglutamate(n+1) (R04241, EC 6.3.2.17). Catalysed by dihydrofolate synthase / folylpolyglutamate synthase: HF295_01700.

[Modules complete in this genome]
  C1-unit interconversion, prokaryotes (M00140)
  Pyridoxal phosphate biosynthesis, R5P + glyceraldehyde-3P + glutamine => pyridoxal-P (M00916)
